One subsystem of AGORA2 Salmonella enterica subsp enterica serovar Agona str 04 O 05, a genome-scale metabolic model of Salmonella enterica subsp enterica serovar Agona str 04 O 05, version 2.01: 15 reactions and 23 genes.

1. 4-amino-5-hydroxymethyl-2-methylpyrimidine synthetase
   5-amino-1-(5-phospho-D-ribosyl)imidazole + H2O → 4-Amino-5-hydroxymethyl-2-methylpyrimidine + glycolaldehyde + 0.5 O2 + phosphate  (cytosol)
   Genes: SA04_RS27720

2. hydroxymethylpyrimidine kinase (ATP), EC 2.7.1.49
   4-Amino-5-hydroxymethyl-2-methylpyrimidine + ATP → 4-Amino-2-methyl-5-phosphomethylpyrimidine + ADP + H+  (cytosol)
   Genes: SA04_RS24540

3. phosphomethylpyrimidine kinase, EC 2.7.4.7
   4-Amino-2-methyl-5-phosphomethylpyrimidine + ATP → 2-Methyl-4-amino-5-hydroxymethylpyrimidine diphosphate + ADP  (cytosol)
   Genes: 1265657.3.3908_18.peg

4. thiamine-phosphate diphosphorylase, EC 2.5.1.3
   2-Methyl-4-amino-5-hydroxymethylpyrimidine diphosphate + 4-Methyl-5-(2-phosphoethyl)-thiazole + H+ → Diphosphate + Thiamin monophosphate  (cytosol)
   Genes: SA04_RS27725

5. Thiamin Phosphatase, EC 3.1.3.1, 3.1.3.100, 3.1.3.2
   H2O + Thiamin monophosphate → phosphate + Thiamin  (cytosol)
   Genes: WP_000830109.1

6. thiamine kinase, EC 2.7.1.89
   ATP + Thiamin → ADP + H+ + Thiamin monophosphate  (cytosol)
   Genes: (SA04_RS18520 or WP_001257320.1) or WP_001030540.1

7. thiamine-phosphate kinase, EC 2.7.4.16
   ATP + Thiamin monophosphate → ADP + Thiamine diphosphate  (cytosol)
   Genes: WP_000752134.1 or SA04_RS25285

8. Thiamine-phosphate diphosphorylase
   2-Methyl-4-amino-5-hydroxymethylpyrimidine diphosphate + 4-Methyl-5-[2-(phosphonooxy)ethyl]-1,3-thiazole-2-carboxylate + 2 H+ ⇌ CO2 + Diphosphate + Thiamin monophosphate  (cytosol)
   Genes: 1265657.3.4607_5.peg

9. thiaminase, EC 3.5.99.2
   H2O + Thiamin → 4-Amino-5-hydroxymethyl-2-methylpyrimidine + 4-Methyl-5-(2-hydroxyethyl)-thiazole + H+  (cytosol)
   Genes: SA04_RS15275 or WP_001237059.1

10. hydroxyethylthiazole kinase, EC 2.7.1.50
   4-Methyl-5-(2-hydroxyethyl)-thiazole + ATP → 4-Methyl-5-(2-phosphoethyl)-thiazole + ADP + H+  (cytosol)
   Genes: SA04_RS24535 or WP_001182167.1

11. 4-amino-2-methyl-5-phosphomethylpyrimidine synthetase
   5-amino-1-(5-phospho-D-ribosyl)imidazole + H2O + NAD+ → 4-Amino-2-methyl-5-phosphomethylpyrimidine + 2 Formate + 3 H+ + NADH  (cytosol)

12. 4-amino-2-methyl-5-phosphomethylpyrimidine synthetase
   5-amino-1-(5-phospho-D-ribosyl)imidazole + S-Adenosyl-L-methionine → 4-Amino-2-methyl-5-phosphomethylpyrimidine + carbon monoxide + 5-Deoxyadenosine + Formate + 2 H+ + L-methionine  (cytosol)
   Genes: 1265657.3.4606_16.peg

13. tRNA uracil 4-sulfurtransferase
   Adenylyl-[ThiS protein] + S-sulfanylcysteine-[IscS protein] + NADPH ⇌ AMP + HS-[IscS protein] + NADP+ + Thiocarboxy-[ThiS protein]  (cytosol)
   Genes: 1265657.3.4088_21.peg

14. Thiazole synthase
   1-deoxy-D-xylulose 5-phosphate + Iminoglycine + Thiocarboxy-[ThiS protein] ⇌ 2-[(2R,5Z)-2-Carboxy-4-methylthiazol-5(2H)-ylidene]ethyl phosphate + 2 H2O + H+ + [ThiS protein]  (cytosol)
   Genes: 1265657.3.4610.peg

15. thiazole phosphate synthesis
   ATP + L-cysteine + 1-deoxy-D-xylulose 5-phosphate + L-tyrosine → 4-Hydroxy-benzyl alcohol + 4-Methyl-5-(2-phosphoethyl)-thiazole + L-alanine + AMP + CO2 + H2O + H+ + Diphosphate  (cytosol)
   Genes: (WP_001166842.1 or SA04_RS27735) and SA04_RS27740 and unknown genes and WP_000143862.1 and SA04_RS27730

Subsystem: Thiamine metabolism